Generic genome-scale metabolic model of Homo sapiens (QuantitativeBiology/ai-hackathon-humangem): Beta oxidation of unsaturated fatty acids (n-7) (mitochondrial)
Organism: Homo sapiens
17 reactions and 12 genes.

- (13Z)-eicosenoyl-CoA + FAD → FADH2 + trans,cis-2,13-eicosadienoyl-CoA in the mitochondria. medium-chain acyl-CoA dehydrogenase ((13Z)-eicosenoyl-CoA) (EC 1.3.8.7, 1.3.8.8, 1.3.8.9, 1.3.99.-), encoded by ACADVL or ACADL or ACADM or ACAD9.
- H2O + trans,cis-2,13-eicosadienoyl-CoA → 3(S)-hydroxy-13-cis-eicosenoyl-CoA in the mitochondria. hydroxyacyl-CoA dehydrogenase trifunctional multienzyme complex (EC 4.2.1.17), encoded by HADHA.
- 3(S)-hydroxy-13-cis-eicosenoyl-CoA + NAD+ → 3-oxo-13-cis-eicosenoyl-CoA + H+ + NADH in the mitochondria. 3-hydroxyacyl-CoA dehydrogenase (3(S)-hydroxy-13-cis-eicosenoyl-CoA) (EC 1.1.1.35, 1.1.1.211), encoded by HSD17B10 and HADHA and HADH.
- 3-oxo-13-cis-eicosenoyl-CoA + CoA → acetyl-CoA + cis-vaccenoyl-CoA in the mitochondria. acetyl-CoA C-acyltransferase (3-oxo-13-cis-eicosenoyl-CoA) (EC 2.3.1.16, 1.1.1.211), encoded by HADHA and HADHB and ACAA2.
- cis-vaccenoyl-CoA + FAD → FADH2 + trans,cis-octadeca-2,11-dienoyl-CoA in the mitochondria. medium-chain acyl-CoA dehydrogenase (cis-vaccenoyl-CoA) (EC 1.3.8.7, 1.3.8.8, 1.3.8.9, 1.3.99.-), encoded by ACADVL or ACADL or ACADM or ACAD9.
- H2O + trans,cis-octadeca-2,11-dienoyl-CoA → (S)-3-hydroxy-11-cis-octadecenoyl-CoA in the mitochondria. hydroxyacyl-CoA dehydrogenase trifunctional multienzyme complex (EC 4.2.1.17), encoded by HADHA.
- (S)-3-hydroxy-11-cis-octadecenoyl-CoA + NAD+ → 3-oxo-11-cis-octadecenoyl-CoA + H+ + NADH in the mitochondria. 3-hydroxyacyl-CoA dehydrogenase ((S)-3-hydroxy-11-cis-octadecenoyl-CoA) (EC 1.1.1.35, 1.1.1.211), encoded by HSD17B10 and HADHA and HADH.
- 3-oxo-11-cis-octadecenoyl-CoA + CoA → acetyl-CoA + palmitoleoyl-CoA in the mitochondria. acetyl-CoA C-acyltransferase (3-oxo-11-cis-octadecenoyl-CoA) (EC 2.3.1.16, 1.1.1.211), encoded by HADHA and HADHB and ACAA2.
- FAD + palmitoleoyl-CoA → FADH2 + trans,cis-hexadeca-2,9-dienoyl-CoA in the mitochondria. medium-chain acyl-CoA dehydrogenase (palmitoleoyl-CoA) (EC 1.3.8.7, 1.3.8.8, 1.3.8.9, 1.3.99.-), encoded by ACADVL or ACADL or ACADM or ACAD9. PMID 1047780, 8973539, 11135616.
- H2O + trans,cis-hexadeca-2,9-dienoyl-CoA → (S)-3-hydroxypalmitoleoyl-CoA in the mitochondria. hydroxyacyl-CoA dehydrogenase trifunctional multienzyme complex (EC 4.2.1.17), encoded by HADHA. PMID 9920399, 10407780, 9568246, 7923814.
- (S)-3-hydroxypalmitoleoyl-CoA + NAD+ → 3-oxopalmitoleoyl-CoA + H+ + NADH in the mitochondria. 3-hydroxyacyl-CoA dehydrogenase ((S)-3-hydroxypalmitoleoyl-CoA) (EC 1.1.1.35, 1.1.1.211), encoded by HSD17B10 and HADHA and HADH. PMID 7923814, 8319713, 11427448, 9920399.
- 3-oxopalmitoleoyl-CoA + CoA → (7Z)-tetradecenoyl-CoA + acetyl-CoA in the mitochondria. acetyl-CoA C-acyltransferase (3-oxopalmitoleoyl-CoA) (EC 2.3.1.16, 1.1.1.211), encoded by HADHA and HADHB and ACAA2. PMID 7923814, 9920399, 9568246.
- (7Z)-tetradecenoyl-CoA + FAD → FADH2 + trans,cis-myristo-2,7-dienoyl-CoA in the mitochondria. medium-chain acyl-CoA dehydrogenase ((7Z)-tetradecenoyl-CoA) (EC 1.3.8.7, 1.3.8.8, 1.3.8.9, 1.3.99.-), encoded by ACADVL or ACADL or ACADM or ACAD9. PMID 1047780, 8973539, 11135616.
- H2O + trans,cis-myristo-2,7-dienoyl-CoA → cis-(3S)-hydroxytetradec-7-enoyl-CoA in the mitochondria. hydroxyacyl-CoA dehydrogenase trifunctional multienzyme complex (EC 4.2.1.17), encoded by HADHA. PMID 9568246, 7923814, 9920399, 10407780.
- cis-(3S)-hydroxytetradec-7-enoyl-CoA + NAD+ → 3-oxomyrist-7-enoyl-CoA + H+ + NADH in the mitochondria. 3-hydroxyacyl-CoA dehydrogenase (cis-(3S)-hydroxytetradec-7-enoyl-CoA) (EC 1.1.1.35, 1.1.1.211), encoded by HSD17B10 and HADHA and HADH. PMID 8319713, 11427448, 9920399, 7923814.
- 3-oxomyrist-7-enoyl-CoA + CoA → (5Z)-dodecenoyl-CoA + acetyl-CoA in the mitochondria. acetyl-CoA C-acyltransferase (3-oxomyrist-7-enoyl-CoA) (EC 2.3.1.16, 1.1.1.211), encoded by HADHA and HADHB and ACAA2. PMID 9920399, 9568246, 7923814.
- (2E)-dodecenoyl-CoA ⇌ (5Z)-dodecenoyl-CoA in the mitochondria. 3-cis-Dodecenoyl-CoA delta3-cis-delta2-trans-isomerase (EC 5.3.3.8, 5.3.3.-), encoded by ECH1 or ECI1 or ECI2. PMID 8486162.

Genes: ACADVL, ACADL, ACADM, ACAD9, HADHA, HSD17B10, HADH, HADHB, ACAA2, ECH1, ECI1, ECI2